Pathway: Biosynthesis of cofactors - Leuconostoc kimchii
KEGG pathway lki01240
Organism: Leuconostoc kimchii (Prokaryotes > Bacteria > Bacilli > Leuconostoc)
Projected from a reference pathway through KEGG orthologs, so not all of it need apply to this organism.
Only part of this genome's gene assignments is listed here.
Class: Pathway map

[Menaquinone biosynthesis, chorismate (+ polyprenyl-PP) => menaquinol (module M00116, complete in this genome)]
1. Chorismate <=> Isochorismate (R01717, EC 5.4.4.2). Catalysed by menaquinone-specific isochorismate synthase: LKI_01000.
2. Isochorismate => 2-Succinyl-5-enolpyruvyl-6-hydroxy-3-cyclohexene-1-carboxylate. Isochorismate + 2-Oxoglutarate <=> 2-Succinyl-5-enolpyruvyl-6-hydroxy-3-cyclohexene-1-carboxylate + CO2 (R08165, EC 2.2.1.9). Catalysed by 2-succinyl-5-enolpyruvyl-6-hydroxy-3-cyclohexene-1-carboxylate synthase: LKI_00995.
3. 2-Succinyl-5-enolpyruvyl-6-hydroxy-3-cyclohexene-1-carboxylate => (1R,6R)-6-Hydroxy-2-succinylcyclohexa-2,4-diene-1-carboxylate. 2-Succinyl-5-enolpyruvyl-6-hydroxy-3-cyclohexene-1-carboxylate <=> (1R,6R)-6-Hydroxy-2-succinylcyclohexa-2,4-diene-1-carboxylate + Pyruvate (R08166, EC 4.2.99.20). Catalysed by 2-succinyl-6-hydroxy-2,4-cyclohexadiene-1-carboxylate synthase: LKI_00990.
4. (1R,6R)-6-Hydroxy-2-succinylcyclohexa-2,4-diene-1-carboxylate => 2-Succinylbenzoate. 2-Succinylbenzoate + H2O <=> (1R,6R)-6-Hydroxy-2-succinylcyclohexa-2,4-diene-1-carboxylate (R04031, EC 4.2.1.113). Catalysed by o-succinylbenzoate synthase: LKI_00985.
5. 2-Succinylbenzoate => 2-Succinylbenzoyl-CoA. ATP + 2-Succinylbenzoate + CoA <=> AMP + Diphosphate + 2-Succinylbenzoyl-CoA (R04030, EC 6.2.1.26). Catalysed by o-succinylbenzoate---CoA ligase: LKI_05885.
6. 2-Succinylbenzoyl-CoA => 1,4-Dihydroxy-2-naphthoyl-CoA. 2-Succinylbenzoyl-CoA <=> 1,4-Dihydroxy-2-naphthoyl-CoA + H2O (R07263, EC 4.1.3.36). Catalysed by naphthoate synthase: LKI_02990.
7. 1,4-Dihydroxy-2-naphthoyl-CoA => 1,4-Dihydroxy-2-naphthoate. 1,4-Dihydroxy-2-naphthoyl-CoA + H2O <=> 1,4-Dihydroxy-2-naphthoate + CoA (R07262, EC 3.1.2.28). Catalysed by 1,4-dihydroxy-2-naphthoyl-CoA hydrolase: LKI_02995.
8. 1,4-Dihydroxy-2-naphthoate + all-trans-Polyprenyl diphosphate => Demethylmenaquinol. all-trans-Polyprenyl diphosphate + 1,4-Dihydroxy-2-naphthoate <=> Demethylmenaquinol + Diphosphate + CO2 (R10757, EC 2.5.1.74). Catalysed by 1,4-dihydroxy-2-naphthoate polyprenyltransferase: LKI_07390.
9. Demethylmenaquinol => Menaquinol. Demethylmenaquinol + S-Adenosyl-L-methionine <=> Menaquinol + S-Adenosyl-L-homocysteine (R09736, EC 2.1.1.163). Catalysed by demethylmenaquinone methyltransferase / 2-methoxy-6-polyprenyl-1,4-benzoquinol methylase: LKI_05890.

[Pyrimidine ribonucleotide biosynthesis, UMP => UDP/UTP,CDP/CTP (module M00052, complete in this genome)]
1. UMP <=> UDP. ATP + UMP <=> ADP + UDP (R00158, EC 2.7.4.22). Catalysed by uridylate kinase: LKI_01195.
2. UDP <=> UTP. ATP + UDP <=> ADP + UTP (R00156, EC 2.7.4.6). Catalysed by nucleoside-diphosphate kinase: LKI_08065.
3. UTP => CTP. ATP + UTP + Ammonia <=> ADP + Orthophosphate + CTP (R00571, EC 6.3.4.2). Catalysed by CTP synthase: LKI_07825. Alternatively: ATP + UTP + L-Glutamine + H2O <=> ADP + Orthophosphate + CTP + L-Glutamate (R00573, EC 6.3.4.2). Catalysed by CTP synthase: LKI_07825.
4. CTP <=> CDP. ATP + CDP <=> ADP + CTP (R00570, EC 2.7.4.6). Catalysed by nucleoside-diphosphate kinase: LKI_08065.

[Coenzyme A biosynthesis, pantothenate => CoA (module M00120, complete in this genome)]
1. Pantothenate => D-4'-Phosphopantothenate. ATP + Pantothenate <=> ADP + D-4'-Phosphopantothenate (R03018, EC 2.7.1.33). Catalysed by type I pantothenate kinase: LKI_06405.
2. D-4'-Phosphopantothenate => (R)-4'-Phosphopantothenoyl-L-cysteine. CTP + D-4'-Phosphopantothenate + L-Cysteine <=> CMP + Diphosphate + (R)-4'-Phosphopantothenoyl-L-cysteine (R04231, EC 6.3.2.5). Catalysed by phosphopantothenoylcysteine decarboxylase / phosphopantothenate---cysteine ligase: LKI_01300.
3. (R)-4'-Phosphopantothenoyl-L-cysteine => Pantetheine 4'-phosphate. (R)-4'-Phosphopantothenoyl-L-cysteine <=> Pantetheine 4'-phosphate + CO2 (R03269, EC 4.1.1.36). Catalysed by phosphopantothenoylcysteine decarboxylase / phosphopantothenate---cysteine ligase: LKI_01300.
4. Pantetheine 4'-phosphate => Dephospho-CoA. ATP + Pantetheine 4'-phosphate <=> Diphosphate + Dephospho-CoA (R03035, EC 2.7.7.3). Catalysed by pantetheine-phosphate adenylyltransferase: LKI_02565.
5. Dephospho-CoA => CoA. ATP + Dephospho-CoA <=> ADP + CoA (R00130, EC 2.7.1.24). Catalysed by dephospho-CoA kinase: LKI_05380.

[Adenine ribonucleotide biosynthesis, IMP => ADP,ATP (module M00049, complete in this genome)]
1. IMP => N6-(1,2-Dicarboxyethyl)-AMP. GTP + IMP + L-Aspartate <=> GDP + Orthophosphate + N6-(1,2-Dicarboxyethyl)-AMP (R01135, EC 6.3.4.4). Catalysed by adenylosuccinate synthase: LKI_08210.
2. N6-(1,2-Dicarboxyethyl)-AMP => AMP. N6-(1,2-Dicarboxyethyl)-AMP <=> Fumarate + AMP (R01083, EC 4.3.2.2). Catalysed by adenylosuccinate lyase: LKI_01570.
3. AMP => ADP. ATP + AMP <=> 2 ADP (R00127, EC 2.7.4.3). Catalysed by adenylate kinase: LKI_06615.
4. ADP => ATP. ATP + NDP <=> ADP + Nucleoside triphosphate (R00331, EC 2.7.4.6). Catalysed by nucleoside-diphosphate kinase: LKI_08065.

[C1-unit interconversion, prokaryotes (module M00140, complete in this genome)]
1. Tetrahydrofolate => 5,10-Methylenetetrahydrofolate. 5,10-Methylenetetrahydrofolate + Glycine + H2O <=> Tetrahydrofolate + L-Serine (R00945, EC 2.1.2.1). Catalysed by glycine hydroxymethyltransferase: LKI_09910.
2. 5,10-Methylenetetrahydrofolate <=> 5,10-Methenyltetrahydrofolate. 5,10-Methylenetetrahydrofolate + NADP+ <=> 5,10-Methenyltetrahydrofolate + NADPH (R01220, EC 1.5.1.5). Catalysed by methylenetetrahydrofolate dehydrogenase (NADP+) / methenyltetrahydrofolate cyclohydrolase: LKI_07925.
3. 5,10-Methenyltetrahydrofolate <=> 10-Formyltetrahydrofolate. 5,10-Methenyltetrahydrofolate + H2O <=> 10-Formyltetrahydrofolate + H+ (R01655, EC 3.5.4.9). Catalysed by methylenetetrahydrofolate dehydrogenase (NADP+) / methenyltetrahydrofolate cyclohydrolase: LKI_07925.
4. 10-Formyltetrahydrofolate => Tetrahydrofolate. Tetrahydrofolate + Formate + ATP <=> ADP + Orthophosphate + 10-Formyltetrahydrofolate (R00943, EC 6.3.4.3). Catalysed by formate--tetrahydrofolate ligase: LKI_01585.

[Riboflavin biosynthesis, plants and bacteria, GTP => riboflavin/FMN/FAD (module M00125, partly present)]
1. GTP => 2,5-Diamino-6-(5-phospho-D-ribosylamino)pyrimidin-4(3H)-one. GTP + 4 H2O <=> Formate + 2,5-Diamino-6-(5-phospho-D-ribosylamino)pyrimidin-4(3H)-one + 2 Orthophosphate (R00425, EC 3.5.4.25). Catalysed by 3,4-dihydroxy 2-butanone 4-phosphate synthase / GTP cyclohydrolase II: LKI_10020.
2. 2,5-Diamino-6-(5-phospho-D-ribosylamino)pyrimidin-4(3H)-one => 5-Amino-6-(5'-phosphoribosylamino)uracil. 2,5-Diamino-6-(5-phospho-D-ribosylamino)pyrimidin-4(3H)-one + H2O <=> 5-Amino-6-(5'-phosphoribosylamino)uracil + Ammonia (R03459, EC 3.5.4.26). Catalysed by diaminohydroxyphosphoribosylaminopyrimidine deaminase / 5-amino-6-(5-phosphoribosylamino)uracil reductase: LKI_10010.
3. 5-Amino-6-(5'-phosphoribosylamino)uracil => 5-Amino-6-(5'-phospho-D-ribitylamino)uracil. 5-Amino-6-(5'-phospho-D-ribitylamino)uracil + NADP+ <=> 5-Amino-6-(5'-phosphoribosylamino)uracil + NADPH + H+ (R03458, EC 1.1.1.193). Catalysed by diaminohydroxyphosphoribosylaminopyrimidine deaminase / 5-amino-6-(5-phosphoribosylamino)uracil reductase: LKI_10010.
4. 5-Amino-6-(5'-phospho-D-ribitylamino)uracil => 5-Amino-6-(1-D-ribitylamino)uracil. Reaction R07280.
5. New starting compound: D-Ribulose 5-phosphate => L-3,4-Dihydroxybutan-2-one 4-phosphate. D-Ribulose 5-phosphate <=> L-3,4-Dihydroxybutan-2-one 4-phosphate + Formate (R07281, EC 4.1.99.12). Catalysed by 3,4-dihydroxy 2-butanone 4-phosphate synthase / GTP cyclohydrolase II: LKI_10020.
6. 5-Amino-6-(1-D-ribitylamino)uracil + L-3,4-Dihydroxybutan-2-one 4-phosphate => 6,7-Dimethyl-8-(D-ribityl)lumazine. 5-Amino-6-(1-D-ribitylamino)uracil + L-3,4-Dihydroxybutan-2-one 4-phosphate <=> 6,7-Dimethyl-8-(D-ribityl)lumazine + 2 H2O + Orthophosphate (R04457, EC 2.5.1.78). Catalysed by 6,7-dimethyl-8-ribityllumazine synthase: LKI_10025.
7. 6,7-Dimethyl-8-(D-ribityl)lumazine => Riboflavin. 2 6,7-Dimethyl-8-(D-ribityl)lumazine <=> Riboflavin + 5-Amino-6-(1-D-ribitylamino)uracil (R00066, EC 2.5.1.9). Catalysed by riboflavin synthase: LKI_10015.
8. Riboflavin => FMN. ATP + Riboflavin <=> ADP + FMN (R00549, EC 2.7.1.26). Catalysed by riboflavin kinase / FMN adenylyltransferase: LKI_09165.
9. FMN => FAD. ATP + FMN <=> Diphosphate + FAD (R00161, EC 2.7.7.2). Catalysed by riboflavin kinase / FMN adenylyltransferase: LKI_09165.

[Pimeloyl-ACP biosynthesis, BioC-BioH pathway, malonyl-ACP => pimeloyl-ACP (module M00572, partly present)]
1. Malonyl-[acyl-carrier protein] => Malonyl-[acp] methyl ester. Reaction R09543.
2. Malonyl-[acp] methyl ester => 3-Ketoglutaryl-[acp] methyl ester. Malonyl-[acp] methyl ester + Malonyl-[acyl-carrier protein] <=> 3-Ketoglutaryl-[acp] methyl ester + CO2 + Acyl-carrier protein (R10115, EC 2.3.1.179). Catalysed by 3-oxoacyl-[acyl-carrier-protein] synthase II: LKI_05285.
3. 3-Ketoglutaryl-[acp] methyl ester => 3-Hydroxyglutaryl-[acp] methyl ester. 3-Ketoglutaryl-[acp] methyl ester + NADPH + H+ <=> 3-Hydroxyglutaryl-[acp] methyl ester + NADP+ (R10116, EC 1.1.1.100). Catalysed by 3-oxoacyl-[acyl-carrier protein] reductase: fabG (LKI_05280), LKI_10080.
4. 3-Hydroxyglutaryl-[acp] methyl ester => Enoylglutaryl-[acp] methyl ester. 3-Hydroxyglutaryl-[acp] methyl ester <=> Enoylglutaryl-[acp] methyl ester + H2O (R10117, EC 4.2.1.59). Catalysed by 3-hydroxyacyl-[acyl-carrier-protein] dehydratase: LKI_05295.
5. Enoylglutaryl-[acp] methyl ester => Glutaryl-[acp] methyl ester. Enoylglutaryl-[acp] methyl ester + NADPH + H+ <=> Glutaryl-[acp] methyl ester + NADP+ (R10118, EC 1.3.1.10). Catalysed by enoyl-[acyl-carrier protein] reductase I: LKI_04040.
6. Glutaryl-[acp] methyl ester => 3-Ketopimeloyl-[acp] methyl ester. Glutaryl-[acp] methyl ester + Malonyl-[acyl-carrier protein] <=> 3-Ketopimeloyl-[acp] methyl ester + CO2 + Acyl-carrier protein (R10119, EC 2.3.1.179). Catalysed by 3-oxoacyl-[acyl-carrier-protein] synthase II: LKI_05285.
7. 3-Ketopimeloyl-[acp] methyl ester => 3-Hydroxypimeloyl-[acp] methyl ester. 3-Ketopimeloyl-[acp] methyl ester + NADPH + H+ <=> 3-Hydroxypimeloyl-[acp] methyl ester + NADP+ (R10120, EC 1.1.1.100). Catalysed by 3-oxoacyl-[acyl-carrier protein] reductase: fabG, LKI_10080.
8. 3-Hydroxypimeloyl-[acp] methyl ester => Enoylpimeloyl-[acp] methyl ester. 3-Hydroxypimeloyl-[acp] methyl ester <=> Enoylpimeloyl-[acp] methyl ester + H2O (R10121, EC 4.2.1.59). Catalysed by 3-hydroxyacyl-[acyl-carrier-protein] dehydratase: LKI_05295.
9. Enoylpimeloyl-[acp] methyl ester => Pimeloyl-[acyl-carrier protein] methyl ester. Enoylpimeloyl-[acp] methyl ester + NADPH + H+ <=> Pimeloyl-[acyl-carrier protein] methyl ester + NADP+ (R10122, EC 1.3.1.10). Catalysed by enoyl-[acyl-carrier protein] reductase I: LKI_04040.
10. Pimeloyl-[acyl-carrier protein] methyl ester => Pimeloyl-[acyl-carrier protein]. Reaction R09725.

[De novo pyrimidine biosynthesis, glutamine (+ PRPP) => UMP (module M00051, partly present)]
1. L-Glutamine => Carbamoyl phosphate. 2 ATP + L-Glutamine + HCO3- + H2O <=> 2 ADP + Orthophosphate + L-Glutamate + Carbamoyl phosphate (R00575, EC 6.3.5.5). Catalysed by carbamoyl-phosphate synthase large subunit: carB (LKI_01250), carB (LKI_09065); carbamoyl-phosphate synthase small subunit: LKI_09060.
2. Carbamoyl phosphate => N-Carbamoyl-L-aspartate. Carbamoyl phosphate + L-Aspartate <=> Orthophosphate + N-Carbamoyl-L-aspartate (R01397, EC 2.1.3.2). Catalysed by aspartate carbamoyltransferase catalytic subunit: pyrB (LKI_01265).
3. N-Carbamoyl-L-aspartate => (S)-Dihydroorotate. (S)-Dihydroorotate + H2O <=> N-Carbamoyl-L-aspartate (R01993, EC 3.5.2.3). Catalysed by dihydroorotase: LKI_01260.
4. (S)-Dihydroorotate => Orotate. (S)-Dihydroorotate + Fumarate <=> Orotate + Succinate (R01867, EC 1.3.98.1). Catalysed by dihydroorotate dehydrogenase (fumarate): LKI_09935. Alternatively: (S)-Dihydroorotate + NAD+ <=> Orotate + H+ + NADH (R01869, EC 1.3.1.14). Catalysed by dihydroorotate dehydrogenase (NAD+) catalytic subunit: LKI_01245.
5. Orotate + 5-Phospho-alpha-D-ribose 1-diphosphate => Orotidine 5'-phosphate. Orotidine 5'-phosphate + Diphosphate <=> Orotate + 5-Phospho-alpha-D-ribose 1-diphosphate (R01870, EC 2.4.2.10). Catalysed by orotate phosphoribosyltransferase: pyrE (LKI_01235).
6. Orotidine 5'-phosphate => UMP. Orotidine 5'-phosphate <=> UMP + CO2 (R00965, EC 4.1.1.23). Catalysed by orotidine-5'-phosphate decarboxylase: LKI_01240.

[Tetrahydrofolate biosynthesis, mediated by ribA and trpF, GTP => THF (module M00840, partly present)]
1. GTP => 2,5-Diamino-6-(5-phospho-D-ribosylamino)pyrimidin-4(3H)-one. Reaction R00425 (LKI_10020), as in step 1 of module M00125.
2. 2,5-Diamino-6-(5-phospho-D-ribosylamino)pyrimidin-4(3H)-one => Dihydroneopterin phosphate. Reaction R11072.
3. Dihydroneopterin phosphate => 7,8-Dihydroneopterin. Reaction R04621.
4. 7,8-Dihydroneopterin => 6-(Hydroxymethyl)-7,8-dihydropterin. 7,8-Dihydroneopterin <=> Glycolaldehyde + 6-(Hydroxymethyl)-7,8-dihydropterin (R03504, EC 4.1.2.25). Catalysed by 7,8-dihydroneopterin aldolase/epimerase/oxygenase: LKI_01060.
5. 6-(Hydroxymethyl)-7,8-dihydropterin => 6-Hydroxymethyl-7,8-dihydropterin diphosphate. ATP + 6-(Hydroxymethyl)-7,8-dihydropterin <=> AMP + 6-Hydroxymethyl-7,8-dihydropterin diphosphate (R03503, EC 2.7.6.3). Catalysed by 2-amino-4-hydroxy-6-hydroxymethyldihydropteridine diphosphokinase: LKI_01055.
6. From the product of step 4: 6-(Hydroxymethyl)-7,8-dihydropterin => Dihydropteroate. 6-(Hydroxymethyl)-7,8-dihydropterin + 4-Aminobenzoate <=> Dihydropteroate + H2O (R03066, EC 2.5.1.15). Catalysed by dihydropteroate synthase: LKI_01035.
7. From the product of step 5: 6-Hydroxymethyl-7,8-dihydropterin diphosphate => Dihydropteroate. 6-Hydroxymethyl-7,8-dihydropterin diphosphate + 4-Aminobenzoate <=> Diphosphate + Dihydropteroate (R03067, EC 2.5.1.15). Catalysed by dihydropteroate synthase: LKI_01035.
8. Dihydropteroate => Dihydrofolate. ATP + Dihydropteroate + L-Glutamate <=> ADP + Orthophosphate + Dihydrofolate (R02237, EC 6.3.2.12, 6.3.2.17). Catalysed by dihydrofolate synthase / folylpolyglutamate synthase: LKI_01045, LKI_05535, LKI_09380.
9. Dihydrofolate <=> Tetrahydrofolate. Tetrahydrofolate + NAD+ <=> Dihydrofolate + NADH + H+ (R00936, EC 1.5.1.3). Catalysed by dihydrofolate reductase: LKI_09475. Alternatively: Tetrahydrofolate + NADP+ <=> Dihydrofolate + NADPH + H+ (R00939, EC 1.5.1.3). Catalysed by dihydrofolate reductase: LKI_09475.

[Further reactions]
- L-Glutamate => L-Glutamyl-tRNA(Glu). tRNA(Glu) + L-Glutamate + ATP <=> L-Glutamyl-tRNA(Glu) + Diphosphate + AMP (R05578, EC 6.1.1.24). Catalysed by nondiscriminating glutamyl-tRNA synthetase: LKI_04385.
- Sulfur-carrier protein => Adenylyl-[sulfur-carrier protein]. Sulfur-carrier protein + ATP <=> Adenylyl-[sulfur-carrier protein] + Diphosphate (R07459, EC 2.7.7.73). Catalysed by sulfur carrier protein ThiS adenylyltransferase: LKI_04015.
- 1-Deoxy-D-xylulose 5-phosphate + Iminoglycine + Thiocarboxy-[sulfur-carrier protein] => 2-[(2R,5Z)-2-Carboxy-4-methylthiazol-5(2H)-ylidene]ethyl phosphate. 1-Deoxy-D-xylulose 5-phosphate + Iminoglycine + Thiocarboxy-[sulfur-carrier protein] <=> 2-[(2R,5Z)-2-Carboxy-4-methylthiazol-5(2H)-ylidene]ethyl phosphate + Sulfur-carrier protein + 2 H2O (R10247, EC 2.8.1.10). Catalysed by thiazole synthase: thiG (LKI_04020).
- 2-Methoxy-6-all-trans-polyprenyl-1,4-benzoquinol => 5-Methoxy-2-methyl-3-(all-trans-polyprenyl)benzene-1,4-diol. S-Adenosyl-L-methionine + 2-Methoxy-6-all-trans-polyprenyl-1,4-benzoquinol <=> S-Adenosyl-L-homocysteine + 5-Methoxy-2-methyl-3-(all-trans-polyprenyl)benzene-1,4-diol (R09737, EC 2.1.1.201). Catalysed by demethylmenaquinone methyltransferase / 2-methoxy-6-polyprenyl-1,4-benzoquinol methylase: LKI_05890.
- Nicotinate D-ribonucleotide => Deamino-NAD+. ATP + Nicotinate D-ribonucleotide <=> Diphosphate + Deamino-NAD+ (R03005, EC 2.7.7.18). Catalysed by nicotinate-nucleotide adenylyltransferase: LKI_05695.
- Deamino-NAD+ => NAD+. ATP + Deamino-NAD+ + Ammonia <=> AMP + Diphosphate + NAD+ (R00189, EC 6.3.1.5). Catalysed by NAD+ synthase: nadE (LKI_02550).
- D-Fructose 6-phosphate => D-Mannose 6-phosphate. D-Mannose 6-phosphate <=> D-Fructose 6-phosphate (R00772, EC 5.3.1.8). Catalysed by mannose-6-phosphate isomerase: LKI_07325.
- D-Glucose 1-phosphate => UDP-glucose. UTP + D-Glucose 1-phosphate <=> Diphosphate + UDP-glucose (R00289, EC 2.7.7.9). Catalysed by UTP--glucose-1-phosphate uridylyltransferase: LKI_08355.
- 2-Oxo-3-hydroxy-4-phosphobutanoate <=> O-Phospho-4-hydroxy-L-threonine. O-Phospho-4-hydroxy-L-threonine + 2-Oxoglutarate <=> 2-Oxo-3-hydroxy-4-phosphobutanoate + L-Glutamate (R05085, EC 2.6.1.52). Catalysed by phosphoserine aminotransferase: LKI_02160.
- Thiamine => Thiamin diphosphate. ATP + Thiamine <=> AMP + Thiamin diphosphate (R00619, EC 2.7.6.2). Catalysed by thiamine pyrophosphokinase: LKI_02430.
- 8-Amino-7-oxononanoate => 7,8-Diaminononanoate. L-Lysine + 8-Amino-7-oxononanoate <=> L-2-Aminoadipate 6-semialdehyde + 7,8-Diaminononanoate (R10699, EC 2.6.1.105). Catalysed by lysine---8-amino-7-oxononanoate aminotransferase: LKI_05230.
- 7,8-Diaminononanoate => Dethiobiotin. ATP + 7,8-Diaminononanoate + CO2 <=> ADP + Orthophosphate + Dethiobiotin (R03182, EC 6.3.3.3). Catalysed by dethiobiotin synthetase: bioD (LKI_05235).
- L-Valine <=> 3-Methyl-2-oxobutanoic acid. L-Valine + 2-Oxoglutarate <=> 3-Methyl-2-oxobutanoic acid + L-Glutamate (R01214, EC 2.6.1.42). Catalysed by branched-chain amino acid aminotransferase: LKI_09360.
- 8-Amino-7-(carboxyamino)nonanoate => Dethiobiotin. 8-Amino-7-(carboxyamino)nonanoate + ATP <=> Dethiobiotin + ADP + Orthophosphate (R12934, EC 6.3.3.3). Catalysed by dethiobiotin synthetase: bioD.
- L-Glutamate => gamma-L-Glutamyl-L-cysteine. ATP + L-Glutamate + L-Cysteine <=> ADP + Orthophosphate + gamma-L-Glutamyl-L-cysteine (R00894, EC 6.3.2.2). Catalysed by glutamate---cysteine ligase: LKI_03690.
- Phylloquinone => Phylloquinol. Phylloquinone + NADH + H+ <=> Phylloquinol + NAD+ (R03816, EC 1.6.5.2). Catalysed by NAD(P)H dehydrogenase (quinone): LKI_06055.
- GTP => 7,8-Dihydroneopterin 3'-triphosphate. GTP + H2O <=> 7,8-Dihydroneopterin 3'-triphosphate + Formate (R00424, EC 3.5.4.16). Catalysed by GTP cyclohydrolase IA: LKI_01050.
- Menaquinone => Menaquinol. Menaquinone + H+ + NADH <=> Menaquinol + NAD+ (R02964, EC 1.6.5.2). Catalysed by NAD(P)H dehydrogenase (quinone): LKI_06055.
- NAD+ => NADP+. ATP + NAD+ <=> ADP + NADP+ (R00104, EC 2.7.1.23). Catalysed by NAD+ kinase: ppnK (LKI_08740).
- Dihydrofolate <=> Folate. Dihydrofolate + NAD+ <=> Folate + NADH + H+ (R02235, EC 1.5.1.3). Catalysed by dihydrofolate reductase: LKI_09475.
- Folate => Tetrahydrofolate. Tetrahydrofolate + 2 NAD+ <=> Folate + 2 NADH + 2 H+ (R00937, EC 1.5.1.3). Catalysed by dihydrofolate reductase: LKI_09475.
- Tetrahydrofolate <=> THF-L-glutamate. ATP + Tetrahydrofolate + L-Glutamate <=> ADP + Orthophosphate + THF-L-glutamate (R00942, EC 6.3.2.17). Catalysed by dihydrofolate synthase / folylpolyglutamate synthase: LKI_01045, LKI_05535, LKI_09380.
- Folate => Tetrahydrofolate. Tetrahydrofolate + 2 NADP+ <=> Folate + 2 NADPH + 2 H+ (R00940, EC 1.5.1.3). Catalysed by dihydrofolate reductase: LKI_09475.
- Dihydrofolate <=> Folate. Dihydrofolate + NADP+ <=> Folate + NADPH + H+ (R02236, EC 1.5.1.3). Catalysed by dihydrofolate reductase: LKI_09475.
- Thiamine => 5-(2-Hydroxyethyl)-4-methylthiazole + 4-Amino-5-hydroxymethyl-2-methylpyrimidine. Thiamine + H2O <=> 4-Amino-5-hydroxymethyl-2-methylpyrimidine + 5-(2-Hydroxyethyl)-4-methylthiazole + H+ (R02133, EC 3.5.99.2). Catalysed by thiaminase (transcriptional activator TenA): LKI_00680.
- 5-(2-Hydroxyethyl)-4-methylthiazole => 4-Methyl-5-(2-phosphooxyethyl)thiazole. ATP + 5-(2-Hydroxyethyl)-4-methylthiazole <=> ADP + 4-Methyl-5-(2-phosphooxyethyl)thiazole (R04448, EC 2.7.1.50). Catalysed by hydroxyethylthiazole kinase: LKI_05095.
- Enzyme N6-(dihydrolipoyl)lysine <=> Enzyme N6-(lipoyl)lysine. Enzyme N6-(dihydrolipoyl)lysine + NAD+ <=> Enzyme N6-(lipoyl)lysine + NADH + H+ (R07618, EC 1.8.1.4). Catalysed by dihydrolipoyl dehydrogenase: LKI_02935.
- Pyridoxal <=> Pyridoxal phosphate. ATP + Pyridoxal <=> ADP + Pyridoxal phosphate (R00174, EC 2.7.1.35). Catalysed by pyridoxine kinase: LKI_01010.
- L-Methionine => S-Adenosyl-L-methionine. Orthophosphate + Diphosphate + S-Adenosyl-L-methionine <=> ATP + L-Methionine + H2O (R00177, EC 2.5.1.6). Catalysed by S-adenosylmethionine synthetase: LKI_07665.
- Nicotinate => Nicotinate D-ribonucleotide. Nicotinate D-ribonucleotide + Diphosphate + ADP + Orthophosphate <=> Nicotinate + 5-Phospho-alpha-D-ribose 1-diphosphate + ATP + H2O + H+ (R01724, EC 6.3.4.21). Catalysed by nicotinate phosphoribosyltransferase: LKI_02545.
- Pyridoxine <=> Pyridoxine phosphate. ATP + Pyridoxine <=> ADP + Pyridoxine phosphate (R01909, EC 2.7.1.35). Catalysed by pyridoxine kinase: LKI_01010.
- Octanoic acid => [Lipoyl-carrier protein E2]-N6-octanoyl-L-lysine. ATP + Octanoic acid + Lipoyl-carrier protein E2 <=> [Lipoyl-carrier protein E2]-N6-octanoyl-L-lysine + AMP + Diphosphate (R12429, EC 6.3.1.20). Catalysed by lipoate---protein ligase: LKI_02955.
- 7,8-Dihydrobiopterin => Tetrahydrobiopterin. Tetrahydrobiopterin + NADP+ <=> 7,8-Dihydrobiopterin + NADPH + H+ (R11765, EC 1.5.1.3). Catalysed by dihydrofolate reductase: LKI_09475.
- THF-polyglutamate <=> THF-polyglutamate. ATP + THF-polyglutamate(n) + L-Glutamate <=> ADP + Orthophosphate + THF-polyglutamate(n+1) (R04241, EC 6.3.2.17). Catalysed by dihydrofolate synthase / folylpolyglutamate synthase: LKI_01045, LKI_05535, LKI_09380.

[Modules complete in this genome]
- Adenine ribonucleotide biosynthesis, IMP => ADP,ATP (M00049)
- Pyrimidine ribonucleotide biosynthesis, UMP => UDP/UTP,CDP/CTP (M00052)
- C1-unit interconversion, prokaryotes (M00140)
- Menaquinone biosynthesis, chorismate (+ polyprenyl-PP) => menaquinol (M00116)
- Coenzyme A biosynthesis, pantothenate => CoA (M00120)
